# Fatty acid metabolism - Tolypothrix sp. PCC 7601
KEGG pathway toi01212
Organism: Tolypothrix sp. PCC 7601 (Prokaryotes > Bacteria > Cyanobacteriota > Tolypothrix)
Projected from a reference pathway through KEGG orthologs, so not all of it need apply to this organism.
Only part of this genome's gene assignments is listed here.
Class: Pathway map

[Fatty acid biosynthesis, elongation (module M00083, complete in this genome)]
1) Acetyl-[acyl-carrier protein] + Malonyl-[acyl-carrier protein] => Acetoacetyl-[acp]. Acetyl-[acyl-carrier protein] + Malonyl-[acyl-carrier protein] <=> Acetoacetyl-[acp] + CO2 + Acyl-carrier protein (R04355, EC 2.3.1.179). Catalysed by 3-oxoacyl-[acyl-carrier-protein] synthase II: fabF (HG267_01920), HG267_11400.
2) Acetoacetyl-[acp] => (3R)-3-Hydroxybutanoyl-[acyl-carrier protein]. (3R)-3-Hydroxybutanoyl-[acyl-carrier protein] + NADP+ <=> Acetoacetyl-[acp] + NADPH + H+ (R04533, EC 1.1.1.100). Catalysed by 3-oxoacyl-[acyl-carrier protein] reductase: fabG (HG267_07070), HG267_09115, HG267_15925.
3) (3R)-3-Hydroxybutanoyl-[acyl-carrier protein] => But-2-enoyl-[acyl-carrier protein]. (3R)-3-Hydroxybutanoyl-[acyl-carrier protein] <=> But-2-enoyl-[acyl-carrier protein] + H2O (R04428, EC 4.2.1.59). Catalysed by 3-hydroxyacyl-[acyl-carrier-protein] dehydratase: fabZ (HG267_29145).
4) But-2-enoyl-[acyl-carrier protein] => Butyryl-[acp]. Butyryl-[acp] + NAD+ <=> But-2-enoyl-[acyl-carrier protein] + NADH + H+ (R04429, EC 1.3.1.9). Catalysed by enoyl-[acyl-carrier protein] reductase I: fabI (HG267_14665). Alternatively: Butyryl-[acp] + NADP+ <=> But-2-enoyl-[acyl-carrier protein] + NADPH + H+ (R04430, EC 1.3.1.10, 1.3.1.104). Catalysed by enoyl-[acyl-carrier protein] reductase I: fabI; enoyl-[acyl-carrier protein] reductase III: HG267_31135.
5) Butyryl-[acp] + Malonyl-[acyl-carrier protein] => 3-Oxohexanoyl-[acp]. Butyryl-[acp] + Malonyl-[acyl-carrier protein] <=> 3-Oxohexanoyl-[acp] + CO2 + Acyl-carrier protein (R04952, EC 2.3.1.179). Catalysed by 3-oxoacyl-[acyl-carrier-protein] synthase II: fabF, HG267_11400.
6) 3-Oxohexanoyl-[acp] => (3R)-3-Hydroxyhexanoyl-[acyl-carrier protein]. (3R)-3-Hydroxyhexanoyl-[acyl-carrier protein] + NADP+ <=> 3-Oxohexanoyl-[acp] + NADPH + H+ (R04953, EC 1.1.1.100). Catalysed by 3-oxoacyl-[acyl-carrier protein] reductase: fabG, HG267_09115, HG267_15925.
7) (3R)-3-Hydroxyhexanoyl-[acyl-carrier protein] => trans-Hex-2-enoyl-[acp]. (3R)-3-Hydroxyhexanoyl-[acyl-carrier protein] <=> trans-Hex-2-enoyl-[acp] + H2O (R04954, EC 4.2.1.59). Catalysed by 3-hydroxyacyl-[acyl-carrier-protein] dehydratase: fabZ.
8) trans-Hex-2-enoyl-[acp] => Hexanoyl-[acp]. Hexanoyl-[acp] + NAD+ <=> trans-Hex-2-enoyl-[acp] + NADH + H+ (R04955, EC 1.3.1.9). Catalysed by enoyl-[acyl-carrier protein] reductase I: fabI. Alternatively: Hexanoyl-[acp] + NADP+ <=> trans-Hex-2-enoyl-[acp] + NADPH + H+ (R04956, EC 1.3.1.10, 1.3.1.104). Catalysed by enoyl-[acyl-carrier protein] reductase I: fabI; enoyl-[acyl-carrier protein] reductase III: HG267_31135.
9) Hexanoyl-[acp] + Malonyl-[acyl-carrier protein] => 3-Oxooctanoyl-[acp]. Hexanoyl-[acp] + Malonyl-[acyl-carrier protein] <=> 3-Oxooctanoyl-[acp] + CO2 + Acyl-carrier protein (R04957, EC 2.3.1.179). Catalysed by 3-oxoacyl-[acyl-carrier-protein] synthase II: fabF, HG267_11400.
10) 3-Oxooctanoyl-[acp] => (3R)-3-Hydroxyoctanoyl-[acyl-carrier protein]. (3R)-3-Hydroxyoctanoyl-[acyl-carrier protein] + NADP+ <=> 3-Oxooctanoyl-[acp] + NADPH + H+ (R04536, EC 1.1.1.100). Catalysed by 3-oxoacyl-[acyl-carrier protein] reductase: fabG, HG267_09115, HG267_15925.
11) (3R)-3-Hydroxyoctanoyl-[acyl-carrier protein] => trans-Oct-2-enoyl-[acp]. (3R)-3-Hydroxyoctanoyl-[acyl-carrier protein] <=> trans-Oct-2-enoyl-[acp] + H2O (R04537, EC 4.2.1.59). Catalysed by 3-hydroxyacyl-[acyl-carrier-protein] dehydratase: fabZ.
12) trans-Oct-2-enoyl-[acp] => Octanoyl-[acp]. Octanoyl-[acp] + NAD+ <=> trans-Oct-2-enoyl-[acp] + NADH + H+ (R04958, EC 1.3.1.9). Catalysed by enoyl-[acyl-carrier protein] reductase I: fabI. Alternatively: Octanoyl-[acp] + NADP+ <=> trans-Oct-2-enoyl-[acp] + NADPH + H+ (R04959, EC 1.3.1.10, 1.3.1.104). Catalysed by enoyl-[acyl-carrier protein] reductase I: fabI; enoyl-[acyl-carrier protein] reductase III: HG267_31135.
13) Octanoyl-[acp] + Malonyl-[acyl-carrier protein] => 3-Oxodecanoyl-[acp]. Octanoyl-[acp] + Malonyl-[acyl-carrier protein] <=> 3-Oxodecanoyl-[acp] + CO2 + Acyl-carrier protein (R04960, EC 2.3.1.179). Catalysed by 3-oxoacyl-[acyl-carrier-protein] synthase II: fabF, HG267_11400.
14) 3-Oxodecanoyl-[acp] => (3R)-3-Hydroxydecanoyl-[acyl-carrier protein]. (3R)-3-Hydroxydecanoyl-[acyl-carrier protein] + NADP+ <=> 3-Oxodecanoyl-[acp] + NADPH (R04534, EC 1.1.1.100). Catalysed by 3-oxoacyl-[acyl-carrier protein] reductase: fabG, HG267_09115, HG267_15925.
15) (3R)-3-Hydroxydecanoyl-[acyl-carrier protein] => trans-Dec-2-enoyl-[acp]. (3R)-3-Hydroxydecanoyl-[acyl-carrier protein] <=> trans-Dec-2-enoyl-[acp] + H2O (R04535, EC 4.2.1.59). Catalysed by 3-hydroxyacyl-[acyl-carrier-protein] dehydratase: fabZ.
16) trans-Dec-2-enoyl-[acp] => Decanoyl-[acp]. Decanoyl-[acp] + NAD+ <=> trans-Dec-2-enoyl-[acp] + NADH + H+ (R04961, EC 1.3.1.9). Catalysed by enoyl-[acyl-carrier protein] reductase I: fabI. Alternatively: Decanoyl-[acp] + NADP+ <=> trans-Dec-2-enoyl-[acp] + NADPH + H+ (R04962, EC 1.3.1.10, 1.3.1.104). Catalysed by enoyl-[acyl-carrier protein] reductase I: fabI; enoyl-[acyl-carrier protein] reductase III: HG267_31135.
17) Decanoyl-[acp] + Malonyl-[acyl-carrier protein] => 3-Oxododecanoyl-[acp]. Decanoyl-[acp] + Malonyl-[acyl-carrier protein] <=> 3-Oxododecanoyl-[acp] + CO2 + Acyl-carrier protein (R04963, EC 2.3.1.179). Catalysed by 3-oxoacyl-[acyl-carrier-protein] synthase II: fabF, HG267_11400.
18) 3-Oxododecanoyl-[acp] => (3R)-3-Hydroxydodecanoyl-[acyl-carrier protein]. (3R)-3-Hydroxydodecanoyl-[acyl-carrier protein] + NADP+ <=> 3-Oxododecanoyl-[acp] + NADPH + H+ (R04964, EC 1.1.1.100). Catalysed by 3-oxoacyl-[acyl-carrier protein] reductase: fabG, HG267_09115, HG267_15925.
19) (3R)-3-Hydroxydodecanoyl-[acyl-carrier protein] => trans-Dodec-2-enoyl-[acp]. (3R)-3-Hydroxydodecanoyl-[acyl-carrier protein] <=> trans-Dodec-2-enoyl-[acp] + H2O (R04965, EC 4.2.1.59). Catalysed by 3-hydroxyacyl-[acyl-carrier-protein] dehydratase: fabZ.
20) trans-Dodec-2-enoyl-[acp] => Dodecanoyl-[acyl-carrier protein]. Dodecanoyl-[acyl-carrier protein] + NAD+ <=> trans-Dodec-2-enoyl-[acp] + NADH + H+ (R04724, EC 1.3.1.9). Catalysed by enoyl-[acyl-carrier protein] reductase I: fabI. Alternatively: Dodecanoyl-[acyl-carrier protein] + NADP+ <=> trans-Dodec-2-enoyl-[acp] + NADPH + H+ (R04725, EC 1.3.1.10, 1.3.1.104). Catalysed by enoyl-[acyl-carrier protein] reductase I: fabI; enoyl-[acyl-carrier protein] reductase III: HG267_31135.
21) Dodecanoyl-[acyl-carrier protein] + Malonyl-[acyl-carrier protein] => 3-Oxotetradecanoyl-[acp]. Dodecanoyl-[acyl-carrier protein] + Malonyl-[acyl-carrier protein] <=> 3-Oxotetradecanoyl-[acp] + CO2 + Acyl-carrier protein (R04726, EC 2.3.1.179). Catalysed by 3-oxoacyl-[acyl-carrier-protein] synthase II: fabF, HG267_11400.
22) 3-Oxotetradecanoyl-[acp] => (3R)-3-Hydroxytetradecanoyl-[acyl-carrier protein]. (3R)-3-Hydroxytetradecanoyl-[acyl-carrier protein] + NADP+ <=> 3-Oxotetradecanoyl-[acp] + NADPH + H+ (R04566, EC 1.1.1.100). Catalysed by 3-oxoacyl-[acyl-carrier protein] reductase: fabG, HG267_09115, HG267_15925.
23) (3R)-3-Hydroxytetradecanoyl-[acyl-carrier protein] => trans-Tetradec-2-enoyl-[acp]. (3R)-3-Hydroxytetradecanoyl-[acyl-carrier protein] <=> trans-Tetradec-2-enoyl-[acp] + H2O (R04568, EC 4.2.1.59). Catalysed by 3-hydroxyacyl-[acyl-carrier-protein] dehydratase: fabZ.
24) trans-Tetradec-2-enoyl-[acp] => Tetradecanoyl-[acp]. Tetradecanoyl-[acp] + NAD+ <=> trans-Tetradec-2-enoyl-[acp] + NADH + H+ (R04966, EC 1.3.1.9). Catalysed by enoyl-[acyl-carrier protein] reductase I: fabI. Alternatively: Tetradecanoyl-[acp] + NADP+ <=> trans-Tetradec-2-enoyl-[acp] + NADPH + H+ (R04967, EC 1.3.1.10, 1.3.1.104). Catalysed by enoyl-[acyl-carrier protein] reductase I: fabI; enoyl-[acyl-carrier protein] reductase III: HG267_31135.
25) Tetradecanoyl-[acp] + Malonyl-[acyl-carrier protein] => 3-Oxohexadecanoyl-[acp]. Tetradecanoyl-[acp] + Malonyl-[acyl-carrier protein] <=> 3-Oxohexadecanoyl-[acp] + CO2 + Acyl-carrier protein (R04968, EC 2.3.1.179). Catalysed by 3-oxoacyl-[acyl-carrier-protein] synthase II: fabF, HG267_11400.
26) 3-Oxohexadecanoyl-[acp] => (3R)-3-Hydroxypalmitoyl-[acyl-carrier protein]. (3R)-3-Hydroxypalmitoyl-[acyl-carrier protein] + NADP+ <=> 3-Oxohexadecanoyl-[acp] + NADPH + H+ (R04543, EC 1.1.1.100). Catalysed by 3-oxoacyl-[acyl-carrier protein] reductase: fabG, HG267_09115, HG267_15925.
27) (3R)-3-Hydroxypalmitoyl-[acyl-carrier protein] => trans-Hexadec-2-enoyl-[acp]. (3R)-3-Hydroxypalmitoyl-[acyl-carrier protein] <=> trans-Hexadec-2-enoyl-[acp] + H2O (R04544, EC 4.2.1.59). Catalysed by 3-hydroxyacyl-[acyl-carrier-protein] dehydratase: fabZ.
28) trans-Hexadec-2-enoyl-[acp] => Hexadecanoyl-[acp]. Hexadecanoyl-[acp] + NAD+ <=> trans-Hexadec-2-enoyl-[acp] + NADH + H+ (R04969, EC 1.3.1.9). Catalysed by enoyl-[acyl-carrier protein] reductase I: fabI. Alternatively: Hexadecanoyl-[acp] + NADP+ <=> trans-Hexadec-2-enoyl-[acp] + NADPH + H+ (R04970, EC 1.3.1.10, 1.3.1.104). Catalysed by enoyl-[acyl-carrier protein] reductase I: fabI; enoyl-[acyl-carrier protein] reductase III: HG267_31135.

[Fatty acid biosynthesis, initiation (module M00082, complete in this genome)]
1) Acetyl-CoA => Malonyl-CoA. ATP + Acetyl-CoA + HCO3- <=> ADP + Orthophosphate + Malonyl-CoA (R00742, EC 6.4.1.2). Catalysed by acetyl-CoA carboxylase, biotin carboxylase subunit: accC (HG267_03290); acetyl-CoA carboxylase carboxyl transferase subunit alpha: HG267_10960; acetyl-CoA carboxylase carboxyl transferase subunit beta: HG267_07455; acetyl-CoA carboxylase biotin carboxyl carrier protein: accB (HG267_28650).
2) Malonyl-CoA => Malonyl-[acyl-carrier protein]. Malonyl-CoA + Acyl-carrier protein <=> CoA + Malonyl-[acyl-carrier protein] (R01626, EC 2.3.1.39). Catalysed by [acyl-carrier-protein] S-malonyltransferase: fabD (HG267_12005).
3) From the substrate of step 1: Acetyl-CoA => Acetyl-[acyl-carrier protein]. Reaction R01624.
4) Acetyl-[acyl-carrier protein] + Malonyl-[acyl-carrier protein] => Acetoacetyl-[acp]. Reaction R04355 (fabF, HG267_11400), as in step 1 of module M00083.
- Alternative to steps 3-4: Acetyl-CoA + Malonyl-[acyl-carrier protein] => Acetoacetyl-[acp]. Acetyl-CoA + Malonyl-[acyl-carrier protein] <=> Acetoacetyl-[acp] + CoA + CO2 (R10707, EC 2.3.1.180). Catalysed by 3-oxoacyl-[acyl-carrier-protein] synthase III: HG267_12010.

[Further reactions]
- Hexadecanoic acid => Palmitoyl-CoA. ATP + Hexadecanoic acid + CoA <=> AMP + Palmitoyl-CoA + Diphosphate (R01280, EC 6.2.1.3). Catalysed by long-chain-fatty-acid---CoA ligase: HG267_16200, HG267_36060.
- Hexadecanoyl-[acp] => 3-Oxostearoyl-[acp]. Hexadecanoyl-[acp] + Malonyl-[acyl-carrier protein] <=> 3-Oxostearoyl-[acp] + Acyl-carrier protein + CO2 (R07762, EC 2.3.1.179). Catalysed by 3-oxoacyl-[acyl-carrier-protein] synthase II: fabF, HG267_11400.
- 3-Oxostearoyl-[acp] => (3R)-3-Hydroxyoctadecanoyl-[acyl-carrier protein]. 3-Oxostearoyl-[acp] + NADPH + H+ <=> (3R)-3-Hydroxyoctadecanoyl-[acyl-carrier protein] + NADP+ (R07763, EC 1.1.1.100). Catalysed by 3-oxoacyl-[acyl-carrier protein] reductase: fabG, HG267_09115, HG267_15925.
- (3R)-3-Hydroxyoctadecanoyl-[acyl-carrier protein] => (2E)-Octadecenoyl-[acp]. (3R)-3-Hydroxyoctadecanoyl-[acyl-carrier protein] <=> (2E)-Octadecenoyl-[acp] + H2O (R07764, EC 2.3.1.-, 4.2.1.-). Catalysed by 3-hydroxyacyl-[acyl-carrier-protein] dehydratase: fabZ.
- (2E)-Octadecenoyl-[acp] => Octadecanoyl-[acyl-carrier protein]. (2E)-Octadecenoyl-[acp] + NADH + H+ <=> Octadecanoyl-[acyl-carrier protein] + NAD+ (R07765, EC 1.3.1.9). Catalysed by enoyl-[acyl-carrier protein] reductase I: fabI.

[Modules complete in this genome]
- beta-Oxidation, acyl-CoA synthesis (M00086)
- Fatty acid biosynthesis, initiation (M00082)
- Fatty acid biosynthesis, elongation (M00083)
